A KEGG organism pathway
Organism: Streptomyces sp. 71268 (Prokaryotes > Bacteria > Actinomycetota > Streptomyces)
Projected from a reference pathway through KEGG orthologs, so not all of it need apply to this organism.
Only part of this genome's gene assignments is listed here.

## Reactions
  1-Hydroxymethylnaphthalene => 1-Naphthaldehyde. 1-Hydroxymethylnaphthalene + NAD+ <=> 1-Naphthaldehyde + NADH + H+ (R06917, EC 1.1.1.1). Catalysed by S-(hydroxymethyl)glutathione dehydrogenase / alcohol dehydrogenase: OYE22_05050.
  (2-Naphthyl)methanol => 2-Naphthaldehyde. (2-Naphthyl)methanol + NAD+ <=> 2-Naphthaldehyde + NADH + H+ (R06927, EC 1.1.1.1). Catalysed by S-(hydroxymethyl)glutathione dehydrogenase / alcohol dehydrogenase: OYE22_05050.

This pathway is Naphthalene degradation - Streptomyces sp. 71268.
KEGG pathway strz00626
Class: Metabolism > Xenobiotics biodegradation and metabolism
